Arginine biosynthesis - Borreliella garinii NMJW1
KEGG pathway bgn00220
Organism: Borreliella garinii NMJW1 (Prokaryotes > Bacteria > Spirochaetota > Borreliella)
Genes are placed on KEGG's reference pathway by orthology. The organism may not use every step.
Class: Metabolism > Amino acid metabolism

[Reactions]
- Carbamoyl phosphate => L-Citrulline. Carbamoyl phosphate + L-Ornithine <=> Orthophosphate + L-Citrulline (R01398, EC 2.1.3.3). Catalysed by ornithine carbamoyltransferase: BgCN_0875.
- L-Arginine <=> L-Citrulline. L-Arginine + H2O <=> L-Citrulline + Ammonia (R00552, EC 3.5.3.6). Catalysed by arginine deiminase: BgCN_0874.
